KBase model GCF_001483385.1: Amino sugar and nucleotide sugar metabolism
Organism: Tenacibaculum dicentrarchi
8 reactions and 8 genes.
The model file names no subsystems; reactions are grouped by the subsystem or pathway that their identifiers have in BiGG, VMH, KEGG or MetaCyc, so a group may be only a fragment of its pathway.

- H2O + UDP-N-acetylglucosamine => UDP + N-Acetyl-D-mannosamine in the cytosol. UDP-N-acetyl-D-glucosamine 2-epimerase (EC 3.2.1.183, 5.1.3.14), encoded by AUW17_RS08820 and AUW17_RS02395. KEGG R00414.
- UDP-N-acetylglucosamine <=> UDP-N-acetyl-D-galactosamine in the cytosol. UDP-N-acetyl-D-glucosamine 4-epimerase (EC 5.1.3.2, 5.1.3.7), encoded by AUW17_RS11130 and AUW17_RS02360. KEGG R00418.
- UDP-N-acetylglucosamine <=> UDP-N-acetyl-D-mannosamine in the cytosol. UDP-N-acetyl-D-glucosamine 2-epimerase (EC 5.1.3.14), encoded by AUW17_RS08820 and AUW17_RS02395. KEGG R00420.
- NADP + UDP-MurNAc <=> NADPH + H+ + UDP-N-acetylglucosamine enolpyruvate in the cytosol. UDP-N-acetylmuramate:NADP+ oxidoreductase (EC 1.1.1.158, 1.3.1.98), encoded by AUW17_RS06790. KEGG R03192.
- UDP-N-acetylglucosamine + Phosphoenolpyruvate <=> Phosphate + UDP-N-acetylglucosamine enolpyruvate in the cytosol. Phosphoenolpyruvate:UDP-N-acetyl-D-glucosamine 1-carboxyvinyl-transferase (EC 2.5.1.7), encoded by AUW17_RS05975. KEGG R00660.
- H2O + Chitobiose => 2 N-Acetyl-D-glucosamine in the cytosol. chitobiose N-acetylglucosaminohydrolase (EC 3.2.1.52), encoded by AUW17_RS08875. KEGG R00022.
- D-Glucosamine1-phosphate <=> D-Glucosamine phosphate in the cytosol. D-Glucosamine 1-phosphate 1,6-phosphomutase (EC 5.4.2.10), encoded by AUW17_RS06230. KEGG R02060.
- Acetyl-CoA + D-Glucosamine1-phosphate => CoA + H+ + N-Acetyl-D-glucosamine1-phosphate in the cytosol. Acetyl-CoA:D-glucosamine-1-phosphate N-acetyltransferase (EC 2.3.1.157), no gene assigned. KEGG R05332.